1307427.5 (emmamglass/Bacterial_Pathogens_GENRE_Database): Riboflavin metabolism
Organism: Fusobacterium vincentii ChDC F8
9 reactions and 8 genes.
The model file names no subsystems; reactions are grouped by the subsystem or pathway that their identifiers have in BiGG, VMH, KEGG or MetaCyc, so a group may be only a fragment of its pathway.
The model names genes by KEGG entries, such as fpd:CTM68_09610. These are probably homologs, not this organism's own genes.

1. 5-amino-6-(5-phosphoribitylamino)uracil phosphatase (rxn31834_c), EC 3.1.3.-, 3.1.3.104
   5-Amino-6--5-phosphoribitylaminouracil + H2O → 4--1-D-Ribitylamino-5-aminouracil + Phosphate  (cytosol)
   Genes: fpd:CTM68_09610 or fpei:C4N17_02790

2. 5-amino-6-(D-ribitylamino)uracil butanedionetransferase (rxn32021_c), EC 2.5.1.78
   3-4-dihydroxy-2-butanone4-phosphate + 4--1-D-Ribitylamino-5-aminouracil → 6-7-Dimethyl-8--1-D-ribityllumazine + 2 H2O + Phosphate + H+  (cytosol)
   Genes: fnc:HMPREF0946_01193

3. 6,7-Dimethyl-8-(1-D-ribityl)lumazine:6,7-dimethyl-8-(1-D-ribityl) (rxn32591_c), EC 2.5.1.9
   H+ + 2 6-7-Dimethyl-8--1-D-ribityllumazine → Riboflavin + 4--1-D-Ribitylamino-5-aminouracil  (cytosol)
   Genes: fnt:HMPREF0405_00208

4. ATP:riboflavin 5'-phosphotransferase (rxn32424_c), EC 2.7.1.26
   ATP + Riboflavin ⇌ ADP + FMN  (cytosol)
   Genes: sbr:SY1_23010 or fnc:HMPREF0946_00189

5. ATP:FMN adenylyltransferase (rxn33129_c), EC 2.7.7.2
   ATP + FMN → PPi + FAD  (cytosol)
   Genes: sbr:SY1_23010 or fnc:HMPREF0946_00189

6. 3,4-Dihydroxy-2-butanone 4-phosphate synthase (rxn32814_c), EC 4.1.99.12
   D-Ribulose5-phosphate → Formate + H+ + 3-4-dihydroxy-2-butanone4-phosphate  (cytosol)
   Genes: fnc:HMPREF0946_01196

7. GTP 7,8-8,9-dihydrolase (diphosphate-forming) (rxn32287_c), EC 3.5.4.25
   3 H2O + GTP → 2,5-Diamino-6-(5'-phosphoribosylamino)-4-pyrimidineone + PPi + Formate + 3 H+  (cytosol)
   Genes: fnc:HMPREF0946_01196

8. 2,5-Diamino-6-hydroxy-4-(5-phosphoribosylamino)-pyrimidine 2-aminohydrolase (rxn32932_c), EC 3.5.4.26
   H2O + H+ + 2,5-Diamino-6-(5'-phosphoribosylamino)-4-pyrimidineone → 5-Amino-6--5-phosphoribosylaminouracil + NH3  (cytosol)
   Genes: fnc:HMPREF0946_01194

9. 5-Amino-6-(5-Phosphoribitylamino)Uracil:Nadp+ 1'-Oxidoreductase (rxn33143_c), EC 1.1.1.193
   NADP + 5-Amino-6--5-phosphoribitylaminouracil ⇌ NADPH + H+ + 5-Amino-6--5-phosphoribosylaminouracil  (cytosol)
   Genes: fnc:HMPREF0946_01194